cobalamin salvage (eukaryotic) in an organism or community that the file does not name
Subsystem of iHsaEC21_CLEAN_with_HMPV_VBOF (MSBIDynamics/HMPV-Host-VBOF), a genome-scale metabolic model of an organism or community that the file does not name. It holds 5 reactions and 4 genes.
The model file names no subsystems; reactions are grouped by the subsystem or pathway that their identifiers have in BiGG, VMH, KEGG or MetaCyc, so a group may be only a fragment of its pathway.

reaction | equation | compartment | EC | gene rule | PMID
RXN-19364 | an apo-methylmalonyl-CoA mutase + adenosylcob(III)alamin-[corrinoid adenosyltranferase] + H+ ⇌ adenosylcobalamin-[methylmalonyl-CoA mutase] + a | CCO-CYTOSOL | - | MMAB | -
RXN-19349 | cob(II)alamin-[CblC-CblD complex] + a ⇌ cob(II)alamin-[corrinoid adenosyltranferase] + a [cyanocobalamin reductase CblC] + a [cobalamin trafficking protein CblD] | CCO-CYTOSOL | - | MMAB and MMACHC and MMADHC | -
RXN-19363 | an apo-[methionine synthase] + cob(II)alamin-[CblC-CblD complex] + H+ ⇌ a [cyanocobalamin reductase CblC] + a [cobalamin trafficking protein CblD] + cob(II)alamin-[methionine synthase] | CCO-CYTOSOL | - | MMACHC and MMADHC | -
RXN-19348 | cob(II)alamin-[cyanocobalamin reductase CblC] + a [cobalamin trafficking protein CblD] ⇌ cob(II)alamin-[CblC-CblD complex] | CCO-CYTOSOL | - | MMADHC | -
2.1.1.135-RXN | NADPH + 2 S-Adenosyl-L-methionine + 2 cob(II)alamin-[methionine synthase] ⇌ 2 S-adenosyl-L-homocysteine + 2 methylcob(III)alamin-[methionine synthase] + NADP+ + H+ | CCO-CYTOSOL | 1.16.1.8 | MTRR | -